KBase model GCF_000026605.1: Pantothenate and CoA biosynthesis
Organism: Streptococcus equi subsp. zooepidemicus
12 reactions and 7 genes.
The model file names no subsystems; reactions are grouped by the subsystem or pathway that their identifiers have in BiGG, VMH, KEGG or MetaCyc, so a group may be only a fragment of its pathway.

reaction | equation | compartment | EC | gene rule | PMID
rxn06023_c0: CoA:apo-[acyl-carrier-protein] pantetheinephosphotransferase | CoA + apo-ACP <-> Adenosine 3-5-bisphosphate + ACP | cytosol | 2.7.8.-, 2.7.8.7 | SZO_RS08385 | -
rxn12510_c0: ATP:pantothenate 4'-phosphotransferase | ATP + PAN <-> ADP + H+ + 4-phosphopantothenate | cytosol | 2.7.1.33 | SZO_RS05420 | -
rxn09177_c0: (R)-4'-Phosphopantothenate:L-cysteine ligase | CTP + L-Cysteine + 4-phosphopantothenate -> PPi + CMP + 2 H+ + (R)-4'-Phosphopantothenoyl-L-cysteine | cytosol | 6.3.2.5 | SZO_RS05360 | -
rxn02341_c0: N-[(R)-4'-Phosphopantothenoyl]-L-cysteine carboxy-lyase | H+ + (R)-4'-Phosphopantothenoyl-L-cysteine -> CO2 + Phosphopantetheine | cytosol | 4.1.1.36 | SZO_RS05365 and SZO_RS05360 | -
rxn02175_c0: ATP:pantetheine-4'-phosphate adenylyltransferase | ATP + Phosphopantetheine <-> PPi + Dephospho-CoA | cytosol | 2.7.7.3 | SZO_RS07375 | -
rxn00100_c0: ATP:dephospho-CoA 3'-phosphotransferase | ATP + Dephospho-CoA -> ADP + CoA + H+ | cytosol | 2.7.1.24 | SZO_RS02955 | -
rxn12512_c0: (R)-4'-Phosphopantothenate:L-cysteine ligase | ATP + L-Cysteine + 4-phosphopantothenate -> PPi + AMP + 2 H+ + (R)-4'-Phosphopantothenoyl-L-cysteine | cytosol | 6.3.2.5, 6.3.2.51 | SZO_RS05360 | -
rxn01790_c0: (R)-Pantoate:NADP+ 2-oxidoreductase | NADP + Pantoate <-> NADPH + H+ + 2-Dehydropantoate | cytosol | 1.1.1.169 | SZO_RS04570 | -
rxn00003_c0: pyruvate:pyruvate acetaldehydetransferase (decarboxylating) | 2 Pyruvate + H+ -> CO2 + ALCTT | cytosol | 2.2.1.6 | - | -
rxn02186_c0: 2,3-Dihydroxy-3-methylbutanoate:NADP+ oxidoreductase (isomerizing) | NADPH + H+ + ALCTT -> NADP + 2,3-Dihydroxy-isovalerate | cytosol | 1.1.1.86 | - | -
rxn00898_c0: 2,3-Dihydroxy-3-methylbutanoate hydro-lyase | 2,3-Dihydroxy-isovalerate -> H2O + 3-Methyl-2-oxobutanoate | cytosol | 4.2.1.9 | - | -
rxn00912_c0: 5,10-Methylenetetrahydrofolate:3-methyl-2-oxobutanoate hydroxymethyltransferase | H2O + 3-Methyl-2-oxobutanoate + 5-10-Methylenetetrahydrofolate -> Tetrahydrofolate + 2-Dehydropantoate | cytosol | 2.1.2.11 | - | -